# Biosynthesis of nucleotide sugars - Aetokthonos hydrillicola Thurmond2011 Thurmond2011
KEGG pathway ahyd01250
Organism: Aetokthonos hydrillicola Thurmond2011 Thurmond2011 (Prokaryotes > Bacteria > Cyanobacteriota > Nostocales)
Genes are placed on KEGG's reference pathway by orthology. The organism may not use every step.
Only part of this genome's gene assignments is listed here.
Class: Pathway map

UDP-GlcNAc biosynthesis, prokaryotes, Fru-6P => UDP-GlcNAc (module M00909, complete in this genome):
1. D-Fructose 6-phosphate => D-Glucosamine 6-phosphate. Reaction R00768.
2. D-Glucosamine 6-phosphate => alpha-D-Glucosamine 1-phosphate. Reaction R02060.
3. alpha-D-Glucosamine 1-phosphate => N-Acetyl-alpha-D-glucosamine 1-phosphate. Acetyl-CoA + alpha-D-Glucosamine 1-phosphate <=> CoA + N-Acetyl-alpha-D-glucosamine 1-phosphate (R05332, EC 2.3.1.157). Catalysed by bifunctional UDP-N-acetylglucosamine pyrophosphorylase / glucosamine-1-phosphate N-acetyltransferase: glmU (G7B40_014855).
4. N-Acetyl-alpha-D-glucosamine 1-phosphate => UDP-N-acetyl-alpha-D-glucosamine. UTP + N-Acetyl-alpha-D-glucosamine 1-phosphate <=> Diphosphate + UDP-N-acetyl-alpha-D-glucosamine (R00416, EC 2.7.7.23). Catalysed by bifunctional UDP-N-acetylglucosamine pyrophosphorylase / glucosamine-1-phosphate N-acetyltransferase: glmU.

Further reactions:
  UDP-glucose <=> UDP-alpha-D-galactose (R00291, EC 5.1.3.2). Catalysed by UDP-glucose 4-epimerase: galE (G7B40_026015), galE (G7B40_029940), galE (G7B40_032540).

Modules complete in this genome:
  UDP-GlcNAc biosynthesis, prokaryotes, Fru-6P => UDP-GlcNAc (M00909)
